De Novo Triacylglycerol Biosynthesis TG(20:4(5Z,8Z,11Z,14Z)/22:6(4Z,7Z,10Z,13Z,16Z,19Z)/24:0) (SMP0068113, PW069123)

Organism: Mus musculus
Category: Metabolite Pathway / Metabolic

Description:
A triglyceride (TG, triacylglycerol, TAG, or triacylglyceride) is an ester derived from glycerol and three fatty acids. Triglycerides are the main constituents of body fat in humans and other animals, as well as vegetable fat. They are also present in the blood to enable the bidirectional transference of adipose fat and blood glucose from the liver, and are a major component of human skin oils (Wikipedia). De novo biosynthesis of triglycerides is also known as the phosphatidic acid pathway, and it is mainly associated with the liver and adipose tissue. All membrane-localized enzymes are coloured dark green in the image. First, dihydroxyacetone phosphate (or glycerone phosphate) from glycolysis is used by the cytosolic enzyme glycerol-3-phosphate dehydrogenase [NAD(+)] to synthesize sn-glycerol 3-phosphate. Second, the mitochondrial outer membrane enzyme glycerol-3-phosphate acyltransferase esterifies an acyl-group to the sn-1 position of sn-glycerol 3-phosphate to form 1-acyl-sn-glycerol 3-phosphate (lysophosphatidic acid or LPA). The next three steps are localized to the endoplasmic reticulum membrane. The enzyme 1-acyl-sn-glycerol-3-phosphate acyltransferase converts LPA into phosphatidic acid (1,2-diacyl-sn-glycerol 3-phosphate) by esterifying an acyl-group to the sn-2 position of the glycerol backbone. Next, magnesium-dependent phosphatidate phosphatase catalyzes the conversion of phosphatidic acid into diacylglycerol. Last, the enzyme diacylglycerol O-acyltransferase synthesizes triacylglycerol from diacylglycerol and a fatty acyl-CoA.

Proteins:
Diacylglycerol O-acyltransferase 1 (Dgat1, Q9Z2A7); Glycerol-3-phosphate acyltransferase 1, mitochondrial (Gpam, Q61586); Phosphatidate phosphatase LPIN1 (Lpin1, Q91ZP3); 1-acyl-sn-glycerol-3-phosphate acyltransferase beta (Agpat2, Q8K3K7); Glycerol-3-phosphate dehydrogenase [NAD(+)], cytoplasmic (Gpd1, P13707)

Metabolites:
Arachidonyl-CoA; Coenzyme A; DG(20:4(5Z,8Z,11Z,14Z)/22:6(4Z,7Z,10Z,13Z,16Z,19Z)/0:0); Dihydroxyacetone phosphate; Docosahexaenoyl-CoA; Glycerol 3-phosphate; Hydrogen Ion; LPA(20:4(5Z,8Z,11Z,14Z)/0:0); NAD; NADH; PA(20:4(5Z,8Z,11Z,14Z)/22:6(4Z,7Z,10Z,13Z,16Z,19Z)); Phosphate; TG(20:4(5Z,8Z,11Z,14Z)/22:6(4Z,7Z,10Z,13Z,16Z,19Z)/24:0); Tetracosanoyl-CoA; Water

Reactions:
1. NADH + Dihydroxyacetone phosphate + Hydrogen Ion => NAD + Glycerol 3-phosphate; enzyme: Glycerol-3-phosphate dehydrogenase [NAD(+)], cytoplasmic (Gpd1)
2. Arachidonyl-CoA + Glycerol 3-phosphate => Coenzyme A + LPA(20:4(5Z,8Z,11Z,14Z)/0:0); enzyme: Glycerol-3-phosphate acyltransferase 1, mitochondrial (Gpam)
3. Transport: LPA(20:4(5Z,8Z,11Z,14Z)/0:0) [Mitochondrial Outer Membrane] => LPA(20:4(5Z,8Z,11Z,14Z)/0:0) [Endoplasmic Reticulum Membrane]
4. Docosahexaenoyl-CoA + LPA(20:4(5Z,8Z,11Z,14Z)/0:0) => Coenzyme A + PA(20:4(5Z,8Z,11Z,14Z)/22:6(4Z,7Z,10Z,13Z,16Z,19Z)); enzyme: 1-acyl-sn-glycerol-3-phosphate acyltransferase beta (Agpat2)
5. Water + PA(20:4(5Z,8Z,11Z,14Z)/22:6(4Z,7Z,10Z,13Z,16Z,19Z)) => DG(20:4(5Z,8Z,11Z,14Z)/22:6(4Z,7Z,10Z,13Z,16Z,19Z)/0:0) + Phosphate; enzyme: Phosphatidate phosphatase LPIN1 (Lpin1)
6. Tetracosanoyl-CoA + DG(20:4(5Z,8Z,11Z,14Z)/22:6(4Z,7Z,10Z,13Z,16Z,19Z)/0:0) => Coenzyme A + TG(20:4(5Z,8Z,11Z,14Z)/22:6(4Z,7Z,10Z,13Z,16Z,19Z)/24:0); enzyme: Diacylglycerol O-acyltransferase 1 (Dgat1)

Linked pathways:
Glycolysis via Dihydroxyacetone phosphate

References:
PMID 8944226, PMID 3027100, PMID 3755721, PMID 3015943, PMID 11792863, PMID 11138012, PMID 16141072